# Valine, leucine and isoleucine biosynthesis - Streptococcus pneumoniae Hungary19A 6 (serotype 19A)
KEGG pathway spv00290
Organism: Streptococcus pneumoniae Hungary19A 6 (serotype 19A) (Prokaryotes > Bacteria > Bacilli > Streptococcus)
Genes are placed on KEGG's reference pathway by orthology. The organism may not use every step.
Class: Metabolism > Amino acid metabolism

## Valine/isoleucine biosynthesis, pyruvate => valine / 2-oxobutanoate => isoleucine (module M00019, complete in this genome)
Step 1: Pyruvate => (S)-2-Acetolactate. (S)-2-Acetolactate + CO2 <=> 2 Pyruvate (R00226, EC 2.2.1.6). Catalysed by acetolactate synthase I/II/III large subunit: ilvB (SPH_0551); acetolactate synthase I/III small subunit: ilvN (SPH_0552).
Step 2: (S)-2-Acetolactate <=> 3-Hydroxy-3-methyl-2-oxobutanoic acid (R05071, EC 1.1.1.86). Catalysed by ketol-acid reductoisomerase: ilvC (SPH_0553).
Step 3: 3-Hydroxy-3-methyl-2-oxobutanoic acid <=> (R)-2,3-Dihydroxy-3-methylbutanoate. (R)-2,3-Dihydroxy-3-methylbutanoate + NADP+ <=> 3-Hydroxy-3-methyl-2-oxobutanoic acid + NADPH + H+ (R04440, EC 1.1.1.86). Catalysed by ketol-acid reductoisomerase: ilvC.
  Alternative to steps 2-3: (S)-2-Acetolactate => (R)-2,3-Dihydroxy-3-methylbutanoate. (R)-2,3-Dihydroxy-3-methylbutanoate + NADP+ <=> (S)-2-Acetolactate + NADPH + H+ (R04439, EC 1.1.1.86). Catalysed by ketol-acid reductoisomerase: ilvC.
Step 4: (R)-2,3-Dihydroxy-3-methylbutanoate => 3-Methyl-2-oxobutanoic acid. (R)-2,3-Dihydroxy-3-methylbutanoate <=> 3-Methyl-2-oxobutanoic acid + H2O (R04441, EC 4.2.1.9). Catalysed by dihydroxy-acid dehydratase: ilvD (SPH_2318).
Step 5: 3-Methyl-2-oxobutanoic acid => L-Valine. L-Valine + 2-Oxoglutarate <=> 3-Methyl-2-oxobutanoic acid + L-Glutamate (R01214, EC 2.6.1.42). Catalysed by branched-chain amino acid aminotransferase: ilvE (SPH_0955).
Step 6: New starting compound: 2-Oxobutanoate => (S)-2-Aceto-2-hydroxybutanoate. Pyruvate + 2-Oxobutanoate <=> (S)-2-Aceto-2-hydroxybutanoate + CO2 (R08648, EC 2.2.1.6). Catalysed by acetolactate synthase I/II/III large subunit: ilvB; acetolactate synthase I/III small subunit: ilvN.
Step 7: (S)-2-Aceto-2-hydroxybutanoate <=> (R)-3-Hydroxy-3-methyl-2-oxopentanoate (R05069, EC 1.1.1.86). Catalysed by ketol-acid reductoisomerase: ilvC.
Step 8: (R)-3-Hydroxy-3-methyl-2-oxopentanoate <=> (R)-2,3-Dihydroxy-3-methylpentanoate. (R)-2,3-Dihydroxy-3-methylpentanoate + NADP+ <=> (R)-3-Hydroxy-3-methyl-2-oxopentanoate + NADPH + H+ (R05068, EC 1.1.1.86). Catalysed by ketol-acid reductoisomerase: ilvC.
Step 9: (R)-2,3-Dihydroxy-3-methylpentanoate => (S)-3-Methyl-2-oxopentanoic acid. (R)-2,3-Dihydroxy-3-methylpentanoate <=> (S)-3-Methyl-2-oxopentanoic acid + H2O (R05070, EC 4.2.1.9). Catalysed by dihydroxy-acid dehydratase: ilvD.
Step 10: (S)-3-Methyl-2-oxopentanoic acid => L-Isoleucine. L-Isoleucine + 2-Oxoglutarate <=> (S)-3-Methyl-2-oxopentanoic acid + L-Glutamate (R02199, EC 2.6.1.42). Catalysed by branched-chain amino acid aminotransferase: ilvE.

## Leucine biosynthesis, 2-oxoisovalerate => 2-oxoisocaproate (module M00432, partly present)
Step 1: 3-Methyl-2-oxobutanoic acid + Acetyl-CoA => alpha-Isopropylmalate. alpha-Isopropylmalate + CoA <=> Acetyl-CoA + 3-Methyl-2-oxobutanoic acid + H2O (R01213, EC 2.3.3.13). Catalysed by 2-isopropylmalate synthase: SPH_1374.
Step 2: alpha-Isopropylmalate <=> (2R,3S)-3-Isopropylmalate. alpha-Isopropylmalate <=> 2-Isopropylmaleate + H2O (R03968, EC 4.2.1.33). Catalysed by 3-isopropylmalate/(R)-2-methylmalate dehydratase small subunit: SPH_1371. Then: (2R,3S)-3-Isopropylmalate <=> 2-Isopropylmaleate + H2O (R04001, EC 4.2.1.33). Catalysed by 3-isopropylmalate/(R)-2-methylmalate dehydratase small subunit: SPH_1371.
Step 3: (2R,3S)-3-Isopropylmalate => 4-Methyl-2-oxopentanoate. (2R,3S)-3-Isopropylmalate + NAD+ <=> (2S)-2-Isopropyl-3-oxosuccinate + NADH + H+ (R04426, EC 1.1.1.85). Catalysed by 3-isopropylmalate dehydrogenase: leuB (SPH_1373). Then: 4-Methyl-2-oxopentanoate + CO2 <=> (2S)-2-Isopropyl-3-oxosuccinate (R01652). Non-enzymatic.

## Further reactions
  L-Threonine => 2-Oxobutanoate. L-Threonine <=> 2-Oxobutanoate + Ammonia (R00996, EC 4.3.1.19). Catalysed by threonine dehydratase: ilvA (SPH_0556).
  (R)-2-Methylmalate => 2-Methylmaleate. (R)-2-Methylmalate <=> 2-Methylmaleate + H2O (R03896, EC 4.2.1.35). Catalysed by 3-isopropylmalate/(R)-2-methylmalate dehydratase small subunit: SPH_1371.
  2-Methylmaleate => D-erythro-3-Methylmalate. 2-Methylmaleate + H2O <=> D-erythro-3-Methylmalate (R03898, EC 4.2.1.35). Catalysed by 3-isopropylmalate/(R)-2-methylmalate dehydratase small subunit: SPH_1371.
  D-erythro-3-Methylmalate => 2-Oxobutanoate. 2-Oxobutanoate + CO2 + NADH + H+ <=> D-erythro-3-Methylmalate + NAD+ (R00994, EC 1.1.1.85). Catalysed by 3-isopropylmalate dehydrogenase: leuB.
  3-Methyl-2-oxobutanoic acid <=> L-Valine. L-Valine + Pyruvate <=> 3-Methyl-2-oxobutanoic acid + L-Alanine (R01215, EC 2.6.1.66). Catalysed by alanine-synthesizing transaminase: SPH_2136.
  L-Leucine <=> 4-Methyl-2-oxopentanoate. L-Leucine + 2-Oxoglutarate <=> 4-Methyl-2-oxopentanoate + L-Glutamate (R01090, EC 2.6.1.42). Catalysed by branched-chain amino acid aminotransferase: ilvE.

## Compounds on the reference map, across all species
Pyruvate; Acetyl-CoA; 2-Oxobutanoate; L-Leucine; 3-Methyl-2-oxobutanoic acid; L-Valine; L-Threonine; 4-Methyl-2-oxopentanoate; L-Isoleucine; (S)-3-Methyl-2-oxopentanoic acid; 2-Methylmaleate; alpha-Isopropylmalate; (R)-2-Methylmalate; 2-Isopropylmaleate; 3-Hydroxy-3-methyl-2-oxobutanoic acid; (2S)-2-Isopropyl-3-oxosuccinate; (R)-2,3-Dihydroxy-3-methylbutanoate; (2R,3S)-3-Isopropylmalate; (S)-2-Aceto-2-hydroxybutanoate; (R)-2,3-Dihydroxy-3-methylpentanoate; (S)-2-Acetolactate; D-erythro-3-Methylmalate; (R)-3-Hydroxy-3-methyl-2-oxopentanoate

## Modules complete in this genome
  Valine/isoleucine biosynthesis, pyruvate => valine / 2-oxobutanoate => isoleucine (M00019)
  Isoleucine biosynthesis, threonine => 2-oxobutanoate => isoleucine (M00570)

## Related pathways
  Glycine, serine and threonine metabolism; Valine, leucine and isoleucine degradation; Pyruvate metabolism
